Pathway: Glycolysis / Gluconeogenesis - Thermofilum adornatum 1910b
KEGG pathway thb00010
Organism: Thermofilum adornatum 1910b (Prokaryotes > Archaea > Thermoproteota > Thermofilum)
Derived from the reference map by orthology, which does not show that the pathway is active here.
Class: Metabolism > Carbohydrate metabolism

## Gluconeogenesis, oxaloacetate => fructose-6P (module M00003, complete in this genome)
(1) Oxaloacetate => Phosphoenolpyruvate. GTP + Oxaloacetate <=> GDP + Phosphoenolpyruvate + CO2 (R00431, EC 4.1.1.32). Catalysed by phosphoenolpyruvate carboxykinase (GTP): N186_08925. Alternatively: ITP + Oxaloacetate <=> IDP + Phosphoenolpyruvate + CO2 (R00726, EC 4.1.1.32). Catalysed by phosphoenolpyruvate carboxykinase (GTP): N186_08925.
(2) Phosphoenolpyruvate <=> 2-Phospho-D-glycerate. 2-Phospho-D-glycerate <=> Phosphoenolpyruvate + H2O (R00658, EC 4.2.1.11). Catalysed by enolase 1/2/3: eno (N186_01480).
(3) 2-Phospho-D-glycerate <=> 3-Phospho-D-glycerate (R01518, EC 5.4.2.12). Catalysed by 2,3-bisphosphoglycerate-independent phosphoglycerate mutase: N186_05235.
(4) 3-Phospho-D-glycerate <=> 3-Phospho-D-glyceroyl phosphate. ATP + 3-Phospho-D-glycerate <=> ADP + 3-Phospho-D-glyceroyl phosphate (R01512, EC 2.7.2.3). Catalysed by phosphoglycerate kinase: N186_05385.
(5) 3-Phospho-D-glyceroyl phosphate <=> D-Glyceraldehyde 3-phosphate. D-Glyceraldehyde 3-phosphate + Orthophosphate + NAD+ <=> 3-Phospho-D-glyceroyl phosphate + NADH + H+ (R01061, EC 1.2.1.12). Catalysed by glyceraldehyde 3-phosphate dehydrogenase (phosphorylating): gapA (N186_05295).
(6) D-Glyceraldehyde 3-phosphate <=> Glycerone phosphate (R01015, EC 5.3.1.1). Catalysed by triosephosphate isomerase (TIM): N186_05840.
(7) Glycerone phosphate + D-Glyceraldehyde 3-phosphate <=> D-Fructose 1,6-bisphosphate. D-Fructose 1,6-bisphosphate <=> Glycerone phosphate + D-Glyceraldehyde 3-phosphate (R01068, EC 4.1.2.13). Catalysed by fructose 1,6-bisphosphate aldolase/phosphatase: N186_01835; fructose-bisphosphate aldolase, class I: N186_07515, N186_05730; fructose-bisphosphate aldolase / 2-amino-3,7-dideoxy-D-threo-hept-6-ulosonate synthase: N186_00460.
(8) D-Fructose 1,6-bisphosphate => D-Fructose 6-phosphate. D-Fructose 1,6-bisphosphate + H2O <=> D-Fructose 6-phosphate + Orthophosphate (R00762, EC 3.1.3.11). Catalysed by fructose 1,6-bisphosphate aldolase/phosphatase: N186_01835.

## Glycolysis (Embden-Meyerhof pathway), glucose => pyruvate (module M00001, partly present)
(1) alpha-D-Glucose => alpha-D-Glucose 6-phosphate. ATP + alpha-D-Glucose <=> ADP + alpha-D-Glucose 6-phosphate (R01786, EC 2.7.1.2). Catalysed by glucokinase: N186_06060.
(2) alpha-D-Glucose 6-phosphate <=> D-Fructose 6-phosphate (R13199, EC 5.3.1.9). Catalysed by glucose/mannose-6-phosphate isomerase: N186_04625.
(3) D-Fructose 6-phosphate => D-Fructose 1,6-bisphosphate. Reaction R00756 or R05805. No gene is listed for this step.
(4) D-Fructose 1,6-bisphosphate <=> Glycerone phosphate + D-Glyceraldehyde 3-phosphate. Reaction R01068 (N186_01835, N186_07515, N186_05730, N186_00460), as in step 7 of module M00003.
(5) Glycerone phosphate <=> D-Glyceraldehyde 3-phosphate. Reaction R01015 (N186_05840), as in step 6 of module M00003.
(6) D-Glyceraldehyde 3-phosphate <=> 3-Phospho-D-glyceroyl phosphate. Reaction R01061 (gapA), as in step 5 of module M00003.
(7) 3-Phospho-D-glyceroyl phosphate <=> 3-Phospho-D-glycerate. Reaction R01512 (N186_05385), as in step 4 of module M00003.
(8) 3-Phospho-D-glycerate <=> 2-Phospho-D-glycerate. Reaction R01518 (N186_05235), as in step 3 of module M00003.
(9) 2-Phospho-D-glycerate <=> Phosphoenolpyruvate. Reaction R00658 (eno), as in step 2 of module M00003.
(10) Phosphoenolpyruvate => Pyruvate. ATP + Pyruvate <=> ADP + Phosphoenolpyruvate (R00200, EC 2.7.1.40). Catalysed by pyruvate kinase: N186_02660.

## Further reactions
- Pyruvate <=> Acetyl-CoA. 2 Reduced ferredoxin + Acetyl-CoA + CO2 + 2 H+ <=> 2 Oxidized ferredoxin + Pyruvate + CoA (R01196, EC 1.2.7.1, 1.2.7.11). Catalysed by pyruvate ferredoxin oxidoreductase alpha subunit: N186_04155, porA (N186_03220); pyruvate ferredoxin oxidoreductase beta subunit: N186_03225, N186_04160; pyruvate ferredoxin oxidoreductase delta subunit: porD (N186_03215), N186_04150; pyruvate ferredoxin oxidoreductase gamma subunit: N186_03210, N186_04145; 2-oxoglutarate/2-oxoacid ferredoxin oxidoreductase subunit alpha: N186_00005, N186_06005; 2-oxoglutarate/2-oxoacid ferredoxin oxidoreductase subunit beta: N186_00010, N186_06000.
- beta-D-Glucose => beta-D-Glucose 6-phosphate. ATP + beta-D-Glucose <=> ADP + beta-D-Glucose 6-phosphate (R01600, EC 2.7.1.2). Catalysed by glucokinase: N186_06060.
- alpha-D-Glucose 6-phosphate <=> beta-D-Glucose 6-phosphate (R02739, EC 5.3.1.9). Catalysed by glucose/mannose-6-phosphate isomerase: N186_04625.
- alpha-D-Glucose 6-phosphate <=> beta-D-Fructose 6-phosphate (R02740, EC 5.3.1.9). Catalysed by glucose/mannose-6-phosphate isomerase: N186_04625.
- Pyruvate <=> Phosphoenolpyruvate. ATP + Pyruvate + H2O <=> AMP + Phosphoenolpyruvate + Orthophosphate (R00199, EC 2.7.9.2). Catalysed by pyruvate, water dikinase: N186_04310.
- Acetyl-CoA => Acetate. ATP + Acetate + CoA <=> ADP + Acetyl-CoA + Orthophosphate (R00229, EC 6.2.1.13). Catalysed by acetate---CoA ligase (ADP-forming) subunit alpha: N186_09710, N186_02690; acetate---CoA ligase (ADP-forming) subunit beta: N186_09715, N186_01465; acetate---CoA ligase (ADP-forming): N186_04370.
- Acetate => Acetyl-CoA. ATP + Acetate + CoA <=> AMP + Diphosphate + Acetyl-CoA (R00235, EC 6.2.1.1). Catalysed by acetyl-CoA synthetase: N186_05780, N186_07670.
- Ethanol <=> Acetaldehyde. Ethanol + NAD+ <=> Acetaldehyde + NADH + H+ (R00754, EC 1.1.1.1). Catalysed by alcohol dehydrogenase, propanol-preferring: N186_09535.
- D-Glucose 1-phosphate <=> alpha-D-Glucose 6-phosphate (R00959, EC 5.4.2.2). Catalysed by phosphomannomutase / phosphoglucomutase: N186_05665.

## Modules complete in this genome
- Glycolysis, core module involving three-carbon compounds (M00002)
- Gluconeogenesis, oxaloacetate => fructose-6P (M00003)
- Pyruvate oxidation, pyruvate => acetyl-CoA (M00307)
